One subsystem of bin3.mdl (vicru93/Community-scale-metabolic-modelling-in-AD), a genome-scale metabolic model of an organism or community that the file does not name: 28 reactions and 8 genes.
The model file names no subsystems; reactions are grouped by the subsystem or pathway that their identifiers have in BiGG, VMH, KEGG or MetaCyc, so a group may be only a fragment of its pathway.

- H+ + Myristoyl-ACP + 1-tetradecanoyl-sn-glycerol 3-phosphate → ACP + 1,2-ditetradecanoyl-sn-glycerol 3-phosphate in the cytosol. 1-tetradecanoyl-sn-glycerol 3-phosphate O-acyltransferase (n-C14:0) (EC 2.3.1.51), encoded by Clostridiales_bacterium.CDS.1584 and Clostridiales_bacterium.CDS.1584_mRNA.
- CTP + 1,2-ditetradecanoyl-sn-glycerol 3-phosphate → PPi + H+ + CDP-1,2-ditetradecanoylglycerol in the cytosol. CDP-diacylglycerol synthetase (n-C14:0) (EC 2.7.7.41), encoded by Clostridiales_bacterium.CDS.882 and Clostridiales_bacterium.CDS.882_mRNA.
- ATP + 1,2-Diacyl-sn-glycerol ditetradec-7-enoyl → ADP + 1,2-ditetradec-7-enoyl-sn-glycerol 3-phosphate in the cytosol. diacylglycerol kinase (n-C14:1) (EC 2.7.1.107), encoded by Clostridiales_bacterium.CDS.1358_mRNA and Clostridiales_bacterium.CDS.1358.
- CTP + 1,2-ditetradec-7-enoyl-sn-glycerol 3-phosphate → PPi + H+ + CDP-1,2-ditetradec-7-enoylglycerol in the cytosol. CDP-diacylglycerol synthetase (n-C14:1) (EC 2.7.7.41), encoded by Clostridiales_bacterium.CDS.882 and Clostridiales_bacterium.CDS.882_mRNA.
- ATP + 1,2-Diacyl-sn-glycerol dioctadec-11-enoyl ⇌ ADP + 1,2-dioctadec-11-enoyl-sn-glycerol 3-phosphate in the cytosol. diacylglycerol kinase (n-C18:1) (EC 2.7.1.107), encoded by Clostridiales_bacterium.CDS.1358_mRNA and Clostridiales_bacterium.CDS.1358.
- CTP + 1,2-dioctadec-11-enoyl-sn-glycerol 3-phosphate → PPi + H+ + CDP-1,2-dioctadec-11-enoylglycerol in the cytosol. CDP-diacylglycerol synthetase (n-C18:1) (EC 2.7.7.41), encoded by Clostridiales_bacterium.CDS.882 and Clostridiales_bacterium.CDS.882_mRNA.
- ATP + 1,2-Diacyl-sn-glycerol dihexadecanoyl → ADP + 1,2-dihexadecanoyl-sn-glycerol 3-phosphate in the cytosol. diacylglycerol kinase (n-C16:0) (EC 2.7.1.107), encoded by Clostridiales_bacterium.CDS.1358_mRNA and Clostridiales_bacterium.CDS.1358.
- CTP + 1,2-dihexadecanoyl-sn-glycerol 3-phosphate → PPi + H+ + CDP-1,2-dihexadecanoylglycerol in the cytosol. CDP-diacylglycerol synthetase (n-C16:0) (EC 2.7.7.41), encoded by Clostridiales_bacterium.CDS.882 and Clostridiales_bacterium.CDS.882_mRNA.
- H+ + Octadecenoyl-ACP + 1-octadec-11-enoyl-sn-glycerol 3-phosphate → ACP + 1,2-dioctadec-11-enoyl-sn-glycerol 3-phosphate in the cytosol. 1-octadec-7-enoyl-sn-glycerol 3-phosphate O-acyltransferase (n-C18:1) (EC 2.3.1.51), encoded by Clostridiales_bacterium.CDS.1584 and Clostridiales_bacterium.CDS.1584_mRNA.
- ATP + 1,2-Diacyl-sn-glycerol didodecanoyl → ADP + 1,2-didodecanoyl-sn-glycerol 3-phosphate in the cytosol. diacylglycerol kinase (n-C12:0) (EC 2.7.1.107), encoded by Clostridiales_bacterium.CDS.1358_mRNA and Clostridiales_bacterium.CDS.1358.
- CTP + 1,2-didodecanoyl-sn-glycerol 3-phosphate → PPi + H+ + CDP-1,2-didodecanoylglycerol in the cytosol. CDP-diacylglycerol synthetase (n-C12:0) (EC 2.7.7.41), encoded by Clostridiales_bacterium.CDS.882 and Clostridiales_bacterium.CDS.882_mRNA.
- ATP + 1,2-Diacyl-sn-glycerol ditetradecanoyl → ADP + 1,2-ditetradecanoyl-sn-glycerol 3-phosphate in the cytosol. diacylglycerol kinase (n-C14:0) (EC 2.7.1.107), encoded by Clostridiales_bacterium.CDS.1358_mRNA and Clostridiales_bacterium.CDS.1358.
- ATP + 1,2-Diacyl-sn-glycerol dihexadec-9-enoyl → ADP + 1,2-dihexadec-9-enoyl-sn-glycerol 3-phosphate in the cytosol. diacylglycerol kinase (n-C16:1) (EC 2.7.1.107), encoded by Clostridiales_bacterium.CDS.1358_mRNA and Clostridiales_bacterium.CDS.1358.
- CTP + 1,2-dihexadec-9-enoyl-sn-glycerol 3-phosphate → PPi + H+ + CDP-1,2-dihexadec-9-enoylglycerol in the cytosol. CDP-diacylglycerol synthetase (n-C16:1) (EC 2.7.7.41), encoded by Clostridiales_bacterium.CDS.882 and Clostridiales_bacterium.CDS.882_mRNA.
- NADH + H+ + Glycerone-phosphate → NAD + Glycerol-3-phosphate in the cytosol. sn-Glycerol-3-phosphate:NAD+ 2-oxidoreductase (EC 1.1.1.8, 1.1.1.94), no gene assigned.
- Glycerol-3-phosphate + Dodecanoyl-ACP → ACP + 1-dodecanoyl-sn-glycerol 3-phosphate in the cytosol. glycerol-3-phosphate acyltransferase (C12:0) (EC 2.3.1.15), encoded by Clostridiales_bacterium.CDS.1622 and Clostridiales_bacterium.CDS.1622_mRNA.
- 2 H+ + Glycerol-3-phosphate + Tetradecenoyl-ACP → ACP + 1-tetradec-7-enoyl-sn-glycerol 3-phosphate in the cytosol. glycerol-3-phosphate acyltransferase (C14:1) (EC 2.3.1.15), encoded by Clostridiales_bacterium.CDS.1622 and Clostridiales_bacterium.CDS.1622_mRNA.
- 2 H+ + Glycerol-3-phosphate + Palmitoyl-ACP → ACP + 1-hexadecanoyl-sn-glycerol 3-phosphate in the cytosol. glycerol-3-phosphate acyltransferase (C16:0) (EC 2.3.1.15), encoded by Clostridiales_bacterium.CDS.1622 and Clostridiales_bacterium.CDS.1622_mRNA.
- H+ + Glycerol-3-phosphate + Octadecanoyl-ACP → 1-octadecanoyl-sn-glycerol 3-phosphate + ACP in the cytosol. glycerol-3-phosphate acyltransferase (C18:0) (EC 2.3.1.15), no gene assigned.
- 2 H+ + Octadecanoyl-ACP + 1-octadecanoyl-sn-glycerol 3-phosphate → ACP + 1,2-dioctadecanoyl-sn-glycerol 3-phosphate in the cytosol. 1-octadecanoyl-sn-glycerol 3-phosphate O-acyltransferase (n-C18:0) (EC 2.3.1.51), no gene assigned.
- CTP + 1,2-dioctadecanoyl-sn-glycerol 3-phosphate → PPi + H+ + CDP-1,2-dioctadecanoylglycerol in the cytosol. CDP-diacylglycerol synthetase (n-C18:0) (EC 2.7.7.41), encoded by Clostridiales_bacterium.CDS.882 and Clostridiales_bacterium.CDS.882_mRNA.
- L-Serine + CDP-1,2-dioctadecanoylglycerol → CMP + 2 H+ + phosphatidylserine dioctadecanoyl in the cytosol. Phosphatidylserine syntase (n-C18:0) (EC 2.7.8.8), no gene assigned.
- phosphatidylserine dioctadecanoyl + 2 H+ → CO2 + phosphatidylethanolamine dioctadecanoyl in the cytosol. Phosphatidylserine decarboxylase (n-C18:0) (EC 4.1.1.65), no gene assigned.
- Glycerol-3-phosphate + CDP-1,2-dioctadecanoylglycerol → CMP + Phosphatidylglycerophosphate dioctadecanoyl in the cytosol. Phosphatidylglycerol synthase (n-C18:0) (EC 2.7.8.5), no gene assigned.
- Phosphatidylglycerophosphate dioctadecanoyl + H2O → Phosphate + H+ + Phosphatidylglycerol dioctadecanoyl in the cytosol. phosphatidylglycerol phosphate phosphatase (n-C18:0) (EC 3.1.3.27), no gene assigned.
- H2O + 1,2-dioctadecanoyl-sn-glycerol 3-phosphate → Phosphate + H+ + 1,2-Diacyl-sn-glycerol dioctadecanoyl in the cytosol. Phosphatidate phosphatase (n-C18:0) (EC 3.1.3.4), no gene assigned.
- ATP + 1,2-Diacyl-sn-glycerol dioctadecanoyl → ADP + 1,2-dioctadecanoyl-sn-glycerol 3-phosphate in the cytosol. diacylglycerol kinase (n-C18:0) (EC 2.7.1.107), encoded by Clostridiales_bacterium.CDS.1358_mRNA and Clostridiales_bacterium.CDS.1358.
- CTP + Glycerol-3-phosphate → PPi + CDPglycerol in the cytosol. CTP:sn-glycerol-3-phosphate cytidylyltransferase (EC 2.7.7.39), no gene assigned.

Genes: Clostridiales_bacterium.CDS.1584, Clostridiales_bacterium.CDS.1584_mRNA, Clostridiales_bacterium.CDS.1358_mRNA, Clostridiales_bacterium.CDS.1358, Clostridiales_bacterium.CDS.882, Clostridiales_bacterium.CDS.882_mRNA, Clostridiales_bacterium.CDS.1622, Clostridiales_bacterium.CDS.1622_mRNA

Subsystem: Glycerophospholipid metabolism